1232659.5 (emmamglass/PATHGENN): Ubiquinone and other terpenoid-quinone biosynthesis
Organism: Haemophilus influenzae 2019
21 reactions and 22 genes.
The model file names no subsystems; reactions are grouped by the subsystem or pathway that their identifiers have in BiGG, VMH, KEGG or MetaCyc, so a group may be only a fragment of its pathway.
The model names genes by KEGG entries, such as sphm:G432_17560. These are probably homologs, not this organism's own genes.

reaction | equation | compartment | EC | gene rule | PMID
R05614 | S-Adenosyl-L-methionine + 2-Octaprenyl-3-methyl-5-hydroxy-6-methoxy-1,4-benzoquinone ⇌ S-Adenosyl-homocysteine + Ubiquinone-8 + 3 H+ | cytosol | 2.1.1.64 | sphm:G432_17560 or anb:ANA_C12648 or byl:A4V09_09960 | -
S-Adenosyl-L-Methionine:3-(All-Trans-Octaprenyl)Benzene-1,2-Diol 2-O-Methyltransferase | 2-Octaprenyl-6-hydroxyphenol + S-Adenosyl-L-methionine ⇌ 2-Octaprenyl-6-methoxyphenol + S-Adenosyl-homocysteine + H+ | cytosol | 2.1.1.222 | sphm:G432_17560 or anb:ANA_C12648 or byl:A4V09_09960 | -
S-Adenosyl-L-Methionine:3-Polyprenylcatechol 1-O-Methyltransferase; | 3-Polyprenylcatechol + S-Adenosyl-L-methionine ⇌ 2-Polyprenyl-6-methoxyphenol + S-Adenosyl-homocysteine + H+ | cytosol | 2.1.1.-, 2.1.1.222 | sphm:G432_17560 or anb:ANA_C12648 or byl:A4V09_09960 | -
R08781 | 2-Polyprenyl-3-methyl-5-hydroxy-6-methoxy-1,4-benzoquinone + S-Adenosyl-L-methionine ⇌ S-Adenosyl-homocysteine + Q | cytosol | 2.1.1.114, 2.1.1.64 | sphm:G432_17560 or anb:ANA_C12648 or byl:A4V09_09960 | -
R08774 | 2-Polyprenyl-6-methoxy-1,4-benzoquinone + S-Adenosyl-L-methionine ⇌ 2-Polyprenyl-3-methyl-6-methoxy-1,4-benzoquinone + S-Adenosyl-homocysteine + H+ | cytosol | 2.1.1.201 | asip:AQUSIP_07490 or noc:Noc_2232 | -
S-Adenosyl-L-Methione:Demethylmenaquinone Methyltransferase | S-Adenosyl-L-methionine + 2dmmq7 ⇌ S-Adenosyl-homocysteine + H+ + mql7 | cytosol | 2.1.1.163 | asip:AQUSIP_07490 or noc:Noc_2232 | -
S-adenosyl-L-methione:demethylmenaquinol methyltransferase | Demethylmenaquinol + S-Adenosyl-L-methionine ⇌ S-Adenosyl-homocysteine + H+ + Menaquinol | cytosol | 2.1.1.163 | asip:AQUSIP_07490 or noc:Noc_2232 | -
Nadh:Menaquinone Oxidoreductase | mql7 + NADH + H+ ⇌ Menaquinol + NAD | cytosol | 1.6.5.2 | meth:MBMB1_1731 or hpr:PARA_05840 or esj:SJ05684_b55300 or hiz:R2866_1077 or csb:CLSA_c33590 | -
Tyrosine Transaminase | L-Tyrosine + 2-Oxoglutarate ⇌ p-hydroxyphenylpyruvate + L-Glutamate | cytosol | 2.6.1.1, 2.6.1.5, 2.6.1.57 | hit:NTHI1334 or hif:HIBPF_18590 or hik:HifGL_001288 | -
4-Hydroxybenzoyl-CoA hydrolase | 4-Hydroxybenzoyl-CoA + H2O → 4-Hydroxybenzoate + CoA + H+ | cytosol | 3.1.2.23 | cmai:BFX80_09195 | -
chorismate pyruvate-lyase (4-hydroxybenzoate-forming) | Pyruvate + 4-Hydroxybenzoate → Chorismate | cytosol | 4.1.3.40 | - | -
Menf | Chorismate ⇌ Isochorismate | cytosol | 5.4.4.2, 5.4.99.6 | hix:NTHI723_01409 | -
Sephchc Synthase | 2-Oxoglutarate + H+ + Isochorismate → CO2 + 2-Succinyl-5-enolpyruvyl-6-hydroxy-3-cyclohexene-1-carboxylate | cytosol | 2.2.1.9 | hix:NTHI723_01410 | -
5-Enolpyruvoyl-6-Hydroxy-2-Succinylcyclohex-3-Ene-1-Carboxylate Pyruvate-Lyase [(1R,6R)-6-Hydroxy-2-Succinylcyclohexa-2,4-Diene-1-Carboxylate-Forming] | 2-Succinyl-5-enolpyruvyl-6-hydroxy-3-cyclohexene-1-carboxylate → SHCHC + Pyruvate | cytosol | 4.2.99.20 | hiw:NTHI477_01327 | -
(1R,6R)-6-hydroxy-2-succinylcyclohexa-2,4-diene-1-carboxylate hydrolyase (2-succinylbenzoate-forming) | SHCHC → H2O + Succinylbenzoate | cytosol | 4.2.1.113 | hiu:HIB_11070 | -
O-Succinylbenzoate:CoA ligase (AMP-forming) | Succinylbenzoate + ATP + CoA → Succinylbenzoyl-CoA + PPi + AMP + H+ | cytosol | 6.2.1.26 | hik:HifGL_000878 | -
Naphthoate Synthase | H+ + Succinylbenzoyl-CoA ⇌ H2O + 1,4-Dihydroxy-2-naphthoyl-CoA | cytosol | 4.1.3.36 | hin:HI0968 | -
1,4-dihydroxy-2-naphthoyl-CoA hydrolase | 1,4-Dihydroxy-2-naphthoyl-CoA + H2O → 1-4-Dihydroxy-2-naphthoate + CoA + H+ | cytosol | 3.1.2.28 | hiw:NTHI477_00576 | -
rxn04673 | Phytyl diphosphate + 1-4-Dihydroxy-2-naphthoate → Demethylphylloquinone + CO2 + PPi + 2 H+ | cytosol | 2.5.1.- | hik:HifGL_000340 | -
rxn04674 | S-Adenosyl-L-methionine + Demethylphylloquinone → Vitamin K1 + S-Adenosyl-homocysteine + H+ | cytosol | 2.1.1.163 | asip:AQUSIP_07490 or noc:Noc_2232 | -
rxn03397_c | 2-Octaprenyl-6-methoxy-1,4-benzoquinone + S-Adenosyl-L-methionine → 2-Octaprenyl-3-methyl-6-methoxy-1,4-benzoquinone + S-Adenosyl-homocysteine + H+ | cytosol | 2.1.1.201 | asip:AQUSIP_07490 or noc:Noc_2232 | -